Cardiolipin Biosynthesis CL(18:1(9Z)/16:0/18:4(6Z,9Z,12Z,15Z)/16:0) (SMP0652002)

Organism: Rattus norvegicus
Category: Metabolite Pathway / Metabolic
Propagated by homology from SMP0214121

Description:
Cardiolipin (CL) is an important component of the inner mitochondrial membrane where it constitutes about 20% of the total lipid composition. It is essential for the optimal function of numerous enzymes that are involved in mitochondrial energy metabolism (Wikipedia). Cardiolipin biosynthesis occurs mainly in the mitochondria, but there also exists an alternative synthesis route for CDP-diacylglycerol that takes place in the endoplasmic reticulum. This second route may supplement this pathway. All membrane-localized enzymes are coloured dark green in the image. First, dihydroxyacetone phosphate (or glycerone phosphate) from glycolysis is used by the cytosolic enzyme glycerol-3-phosphate dehydrogenase [NAD(+)] to synthesize sn-glycerol 3-phosphate. Second, the mitochondrial outer membrane enzyme glycerol-3-phosphate acyltransferase esterifies an acyl-group to the sn-1 position of sn-glycerol 3-phosphate to form 1-acyl-sn-glycerol 3-phosphate (lysophosphatidic acid or LPA). Third, the enzyme 1-acyl-sn-glycerol-3-phosphate acyltransferase converts LPA into phosphatidic acid (PA or 1,2-diacyl-sn-glycerol 3-phosphate) by esterifying an acyl-group to the sn-2 position of the glycerol backbone. PA is then transferred to the inner mitochondrial membrane to continue cardiolipin synthesis. Fourth, magnesium-dependent phosphatidate cytidylyltransferase catalyzes the conversion of PA into CDP-diacylglycerol. Fifth, CDP-diacylglycerol--glycerol-3-phosphate 3-phosphatidyltransferase synthesizes phosphatidylglycerophosphate (PGP). Sixth, phosphatidylglycerophosphatase and protein-tyrosine phosphatase dephosphorylates PGP to form phosphatidylglycerol (PG). Last, cardiolipin synthase catalyzes the synthesis of cardiolipin by transferring a phosphatidyl group from a second CDP-diacylglycerol to PG. It requires a divalent metal cation cofactor.

References:
PMID 15057822, PMID 22673903, PMID 15489334, PMID 15632090